# 1-Acyl-sn-glycero-3-phosphoglycerol (N-C16:1) metabolism (SMP0696572)

Organism: Campylobacter rectus RM3267
Category: Metabolite Pathway / Metabolic
Propagated by homology from SMP0653504

## Summary
The metabolism of 1-Acyl-sn-glycero-3-phosphoethanolamine compounds represents a tightly coordinated sequence of biosynthetic and degradative processes that connect lipid metabolism with central carbon pathways such as glycolysis. The pathway typically begins with the formation of glycerol 3-phosphate, generated through the NADPH-dependent reduction of dihydroxyacetone phosphate (DHAP) by glycerol-3-phosphate dehydrogenase, linking the lipid pathway to glycolytic intermediates. This glycerol 3-phosphate then serves as a foundational scaffold for phospholipid biosynthesis. In the first acylation step, glycerol-3-phosphate acyltransferase transfers an acyl group from a corresponding acyl-CoA (such as lauroyl-, myristoyl-, or palmitoyl-CoA) to the sn-1 position, producing a lysophosphatidic acid (LysoPA) species. A second acyl chain, typically unsaturated, is added at the sn-2 position by 1-acylglycerol-3-phosphate O-acyltransferase, forming a fully acylated phosphatidic acid (PA). This PA is then activated by CDP-diglyceride synthetase using cytidine triphosphate (CTP) to yield CDP-diacylglycerol (CDP-DG), a key intermediate in the biosynthesis of phospholipids. Through the action of phosphatidylserine synthase, L-serine is incorporated to form phosphatidylserine (PS), which is subsequently decarboxylated by phosphatidylserine decarboxylase to produce phosphatidylethanolamine (PE). This PE can then undergo N-acylation of its ethanolamine headgroup, catalyzed by phospholipase A1, which transfers an additional acyl group (often saturated) from an acyl-CoA to form 1-Acyl-sn-glycero-3-phosphoethanolamine (N-acyl-PE). At this point, the N-acyl-PE molecule may function as a membrane-associated signaling or structural lipid. However, it can also be routed back into central metabolism. Glycerophosphoryl diester phosphodiesterase hydrolyzes the compound to yield 1-acyl-sn-glycerol 3-phosphate, ethanolamine, and a proton. The liberated ethanolamine is further catabolized by ethanolamine ammonia-lyase, which converts it into acetaldehyde and ammonia. Acetaldehyde is then oxidized by acetaldehyde dehydrogenase in the presence of NAD⁺ and Coenzyme A to form acetyl-CoA, a core metabolic intermediate that feeds directly into the TCA cycle or glycolysis via the acetyl-CoA.